RA11 (SystemsBioinformatics/pub-data): 5-aminoimidazole ribonucleotide biosynthesis I
Organism: Pseudomonas putida KT2440
5 reactions and 5 genes.

reaction | equation | compartment | EC | gene rule | PMID
GLYRIBONUCSYN-RXN: phosphoribosylaminemdashglycine ligase;phosphoribosylglycinamidine synthetase;phosphoribosylglycinamide ligase | 5-phospho-beta-D-ribosylamine + ATP + glycine -> N1-(5-phospho-beta-D-ribosyl)glycinamide + ADP + H+ + phosphate | system | 6.3.4.13 | PP_4823 | -
GART-RXN: phosphoribosylglycinamide formyltransferase | N1-(5-phospho-beta-D-ribosyl)glycinamide + FORMYL-THF-GLU-N <-> N2-formyl-N1-(5-phospho-beta-D-ribosyl)glycinamide + H+ + H4PteGlun | system | 2.1.2.2 | PP_1664 | -
FGAMSYN-RXN: phosphoribosylformylglycinamidine synthase;phosphoribosylformylglycinamide synthetase;phosphoribosylformylglycinamidine synthetase | N2-formyl-N1-(5-phospho-beta-D-ribosyl)glycinamide + ATP + L-glutamine + H2O -> 2-(formamido)-N1-(5-phospho-beta-D-ribosyl)acetamidine + ADP + L-glutamate + H+ + phosphate | system | 6.3.5.3 | PP_1037 | -
AIRS-RXN: phosphoribosylformylglycinamide cyclo-ligase;phosphoribosylaminoimidazole synthetase;phosphoribosylformylglycinamidine cyclo-ligase | 2-(formamido)-N1-(5-phospho-beta-D-ribosyl)acetamidine + ATP -> 5-amino-1-(5-phospho-beta-D-ribosyl)imidazole + ADP + H+ + phosphate | system | 6.3.3.1 | PP_1665 | -
PRPPAMIDOTRANS-RXN: phosphoribosylpyrophosphate amidotransferase;amidophosphoribosyltransferase | 5-phospho-beta-D-ribosylamine + L-glutamate + diphosphate <-> L-glutamine + 5-phospho-alpha-D-ribose 1-diphosphate + H2O | system | 2.4.2.14 | PP_2000 | -

Genes: PP_1037, PP_4823, PP_1665, PP_1664, PP_2000